One subsystem of EMBL GEMs Eubacterium yurii subsp margaretiae ATCC 43715, a genome-scale metabolic model of Eubacterium yurii subsp margaretiae ATCC 43715: 75 reactions and 16 genes.
The model file names no subsystems; reactions are grouped by the subsystem or pathway that their identifiers have in BiGG, VMH, KEGG or MetaCyc, so a group may be only a fragment of its pathway.

1. 1,2 diacylglycerol transport via flipping (periplasm to cytoplasm, n-C12:0)
   1,2-Diacyl-sn-glycerol (didodecanoyl, n-C12:0) [periplasm] → 1,2-Diacyl-sn-glycerol (didodecanoyl, n-C12:0) [cytosol]

2. 1,2 diacylglycerol transport via flipping (periplasm to cytoplasm, n-C14:0)
   1,2-Diacyl-sn-glycerol (ditetradecanoyl, n-C14:0) [periplasm] → 1,2-Diacyl-sn-glycerol (ditetradecanoyl, n-C14:0) [cytosol]

3. 1,2 diacylglycerol transport via flipping (periplasm to cytoplasm, n-C14:1)
   1,2-Diacyl-sn-glycerol (ditetradec-7-enoyl, n-C14:1) [periplasm] → 1,2-Diacyl-sn-glycerol (ditetradec-7-enoyl, n-C14:1) [cytosol]

4. 1,2 diacylglycerol transport via flipping (periplasm to cytoplasm, n-C16:0)
   1,2-Diacyl-sn-glycerol (dihexadecanoyl, n-C16:0) [periplasm] → 1,2-Diacyl-sn-glycerol (dihexadecanoyl, n-C16:0) [cytosol]

5. 1,2 diacylglycerol transport via flipping (periplasm to cytoplasm, n-C18:0)
   1,2-Diacyl-sn-glycerol (dioctadecanoyl, n-C18:0) [periplasm] → 1,2-Diacyl-sn-glycerol (dioctadecanoyl, n-C18:0) [cytosol]

6. 1,2 diacylglycerol transport via flipping (periplasm to cytoplasm, n-C18:1)
   1,2-Diacyl-sn-glycerol (dioctadec-11-enoyl, n-C18:1) [periplasm] → 1,2-Diacyl-sn-glycerol (dioctadec-11-enoyl, n-C18:1) [cytosol]

7. 2-Acyl-sn-glycero-3-phosphoethanolamine (n-C12:0) transporter via facilitated diffusion (periplasm)
   2-Acyl-sn-glycero-3-phosphoethanolamine (n-C12:0) [periplasm] → 2-Acyl-sn-glycero-3-phosphoethanolamine (n-C12:0) [cytosol]

8. 2-Acyl-sn-glycero-3-phosphoethanolamine (n-C14:0) transporter via facilitated diffusion (periplasm)
   2-Acyl-sn-glycero-3-phosphoethanolamine (n-C14:0) [periplasm] → 2-Acyl-sn-glycero-3-phosphoethanolamine (n-C14:0) [cytosol]

9. 2-Acyl-sn-glycero-3-phosphoethanolamine (n-C14:1) transporter via facilitated diffusion (periplasm)
   2-Acyl-sn-glycero-3-phosphoethanolamine (n-C14:1) [periplasm] → 2-Acyl-sn-glycero-3-phosphoethanolamine (n-C14:1) [cytosol]

10. 2-Acyl-sn-glycero-3-phosphoethanolamine (n-C16:0) transporter via facilitated diffusion (periplasm)
   2-Acyl-sn-glycero-3-phosphoethanolamine (n-C16:0) [periplasm] → 2-Acyl-sn-glycero-3-phosphoethanolamine (n-C16:0) [cytosol]

11. 2-Acyl-sn-glycero-3-phosphoethanolamine (n-C16:1) transporter via facilitated diffusion (periplasm)
   2-Acyl-sn-glycero-3-phosphoethanolamine (n-C16:1) [periplasm] → 2-Acyl-sn-glycero-3-phosphoethanolamine (n-C16:1) [cytosol]

12. 2-Acyl-sn-glycero-3-phosphoethanolamine (n-C18:0) transporter via facilitated diffusion (periplasm)
   2-Acyl-sn-glycero-3-phosphoethanolamine (n-C18:0) [periplasm] → 2-Acyl-sn-glycero-3-phosphoethanolamine (n-C18:0) [cytosol]

13. 2-Acyl-sn-glycero-3-phosphoethanolamine (n-C18:1) transporter via facilitated diffusion (periplasm)
   2-Acyl-sn-glycero-3-phosphoethanolamine (n-C18:1) [periplasm] → 2-Acyl-sn-glycero-3-phosphoethanolamine (n-C18:1) [cytosol]

14. 2-Acyl-sn-glycero-3-phosphoglycerol (n-C14:1) transporter via facilitated diffusion (periplasm)
   2-Acyl-sn-glycero-3-phosphoglycerol (n-C14:1) [periplasm] → 2-Acyl-sn-glycero-3-phosphoglycerol (n-C14:1) [cytosol]

15. 2-Acyl-sn-glycero-3-phosphoglycerol (n-C16:0) transporter via facilitated diffusion (periplasm)
   2-Acyl-sn-glycero-3-phosphoglycerol (n-C16:0) [periplasm] → 2-Acyl-sn-glycero-3-phosphoglycerol (n-C16:0) [cytosol]

16. Na+/Isovalerate symport (periplasm)
   Sodium [periplasm] + 3-Methylbutanoic acid [periplasm] → Sodium [cytosol] + 3-Methylbutanoic acid [cytosol]

17. 3OXOADPt LPAREN pp RPAREN
   H+ [periplasm] + 3-Oxoadipate [periplasm] ⇌ H+ [cytosol] + 3-Oxoadipate [cytosol]

18. Adenine transport via proton symport (reversible) (periplasm)
   Adenine [periplasm] + H+ [periplasm] ⇌ Adenine [cytosol] + H+ [cytosol]
   Genes: WP_040445171.1

19. Arginine/agmatine antiport (periplasm)
   Agmatine [cytosol] + L-Arginine [periplasm] ⇌ L-Arginine [cytosol] + Agmatine [periplasm]

20. L-aspartate transport in via proton symport (periplasm)
   L-Aspartate [periplasm] + H+ [periplasm] → L-Aspartate [cytosol] + H+ [cytosol]
   Genes: WP_005365501.1

21. Butyrate transport via proton symport, reversible (periplasm)
   Butyrate (n-C4:0) [periplasm] + H+ [periplasm] ⇌ Butyrate (n-C4:0) [cytosol] + H+ [cytosol]

22. Calcium transport via ABC system (periplasm), EC 3.6.3.8
   ATP [cytosol] + H2O [cytosol] + Calcium [periplasm] → ADP [cytosol] + Calcium [cytosol] + H+ [cytosol] + Phosphate [cytosol]
   Genes: WP_005364178.1

23. Choline transport via proton symport (periplasm)
   Choline [periplasm] + H+ [periplasm] → Choline [cytosol] + H+ [cytosol]
   Genes: WP_040445049.1

24. CO2 transporter via diffusion (periplasm)
   CO2 [periplasm] ⇌ CO2 [cytosol]
   Genes: none (spontaneous)

25. L-carnitine outward transport (H+ antiport)
   L-Carnitine [periplasm] + H+ [periplasm] ⇌ L-Carnitine [cytosol] + H+ [cytosol]

26. Carnitine/butyrobetaine antiporter (periplasm)
   Gamma-butyrobetaine [cytosol] + L-Carnitine [periplasm] → L-Carnitine [cytosol] + Gamma-butyrobetaine [periplasm]

27. Ethanol reversible transport via diffusion (periplasm)
   Ethanol [periplasm] ⇌ Ethanol [cytosol]
   Genes: none (spontaneous)

28. Iron (II) transport via ABC system (GTP) (periplasm)
   GTP [cytosol] + H2O [cytosol] + Fe2+ [periplasm] → Fe2+ [cytosol] + GDP [cytosol] + H+ [cytosol] + Phosphate [cytosol]
   Genes: WP_050749078.1

29. Iron (III) transport via ABC system (GTP) (periplasm)
   GTP [cytosol] + H2O [cytosol] + Fe3+ [periplasm] → Fe3+ [cytosol] + GDP [cytosol] + H+ [cytosol] + Phosphate [cytosol]
   Genes: WP_050749078.1

30. Sn-glycerol-3-phosphocholine transport via ABC system (periplasm)
   ATP [cytosol] + H2O [cytosol] + Sn-Glycero-3-phosphocholine [periplasm] → ADP [cytosol] + Sn-Glycero-3-phosphocholine [cytosol] + H+ [cytosol] + Phosphate [cytosol]

31. Sn-glycerol-3-phosphoglycerol transport via ABC system (periplasm)
   ATP [cytosol] + H2O [cytosol] + Glycerophosphoglycerol [periplasm] → ADP [cytosol] + Glycerophosphoglycerol [cytosol] + H+ [cytosol] + Phosphate [cytosol]

32. L-glutamate transport via proton symport, reversible (periplasm)
   L-Glutamate [periplasm] + H+ [periplasm] ⇌ L-Glutamate [cytosol] + H+ [cytosol]
   Genes: WP_005365501.1

33. Na+/glutamate symport (periplasm)
   L-Glutamate [periplasm] + Sodium [periplasm] → L-Glutamate [cytosol] + Sodium [cytosol]
   Genes: WP_005365673.1

34. Glycerol transport via channel (periplasm)
   Glycerol [cytosol] ⇌ Glycerol [periplasm]
   Genes: none (spontaneous)

35. H2O transport via diffusion (periplasm)
   H2O [periplasm] ⇌ H2O [cytosol]
   Genes: none (spontaneous)

36. Hydrogen transport diffusion (periplasm)
   H2 [periplasm] ⇌ H2 [cytosol]
   Genes: none (spontaneous)

37. L-histidine transport via ABC system (periplasm), EC 3.6.3.21
   ATP [cytosol] + H2O [cytosol] + L-Histidine [periplasm] → ADP [cytosol] + H+ [cytosol] + L-Histidine [cytosol] + Phosphate [cytosol]

38. Melibiose transport in via antiport (periplasm)
   Melibiose [cytosol] + H+ [periplasm] → H+ [cytosol] + Melibiose [periplasm]

39. Methanol reversible transport via diffusion (periplasm)
   Methanol [periplasm] ⇌ Methanol [cytosol]
   Genes: none (spontaneous)

40. Nitrate transport in via proton symport (periplasm)
   H+ [periplasm] + Nitrate [periplasm] → H+ [cytosol] + Nitrate [cytosol]

41. Phosphatidate transport via ABC system (n-C14:1, periplasm)
   ATP [cytosol] + H2O [cytosol] + 1,2-ditetradec-7-enoyl-sn-glycerol 3-phosphate [cytosol] → ADP [cytosol] + H+ [cytosol] + Phosphate [cytosol] + 1,2-ditetradec-7-enoyl-sn-glycerol 3-phosphate [periplasm]
   Genes: WP_040444977.1

42. Phosphatidylethanolamine transport via ABC system (n-C12:0, periplasm)
   ATP [cytosol] + H2O [cytosol] + Phosphatidylethanolamine (didodecanoyl, n-C12:0) [cytosol] → ADP [cytosol] + H+ [cytosol] + Phosphate [cytosol] + Phosphatidylethanolamine (didodecanoyl, n-C12:0) [periplasm]
   Genes: WP_040444977.1

43. Phosphatidylethanolamine transport via ABC system (n-C14:0, periplasm)
   ATP [cytosol] + H2O [cytosol] + Phosphatidylethanolamine (ditetradecanoyl, n-C14:0) [cytosol] → ADP [cytosol] + H+ [cytosol] + Phosphate [cytosol] + Phosphatidylethanolamine (ditetradecanoyl, n-C14:0) [periplasm]
   Genes: WP_040444977.1

44. Phosphatidylethanolamine transport via ABC system (n-C14:1, periplasm)
   ATP [cytosol] + H2O [cytosol] + Phosphatidylethanolamine (ditetradec-7-enoyl, n-C14:1) [cytosol] → ADP [cytosol] + H+ [cytosol] + Phosphate [cytosol] + Phosphatidylethanolamine (ditetradec-7-enoyl, n-C14:1) [periplasm]
   Genes: WP_040444977.1

45. Phosphatidylethanolamine transport via ABC system (n-C16:0, periplasm)
   ATP [cytosol] + H2O [cytosol] + Phosphatidylethanolamine (dihexadecanoyl, n-C16:0) [cytosol] → ADP [cytosol] + H+ [cytosol] + Phosphate [cytosol] + Phosphatidylethanolamine (dihexadecanoyl, n-C16:0) [periplasm]
   Genes: WP_040444977.1

46. Phosphatidylethanolamine transport via ABC system (n-C16:1, periplasm)
   ATP [cytosol] + H2O [cytosol] + Phosphatidylethanolamine (dihexadec-9enoyl, n-C16:1) [cytosol] → ADP [cytosol] + H+ [cytosol] + Phosphate [cytosol] + Phosphatidylethanolamine (dihexadec-9enoyl, n-C16:1) [periplasm]
   Genes: WP_040444977.1

47. Phosphatidylethanolamine transport via ABC system (n-C18:0, periplasm)
   ATP [cytosol] + H2O [cytosol] + Phosphatidylethanolamine (dioctadecanoyl, n-C18:0) [cytosol] → ADP [cytosol] + H+ [cytosol] + Phosphate [cytosol] + Phosphatidylethanolamine (dioctadecanoyl, n-C18:0) [periplasm]
   Genes: WP_040444977.1

48. Phosphatidylethanolamine transport via ABC system (n-C18:1, periplasm)
   ATP [cytosol] + H2O [cytosol] + Phosphatidylethanolamine (dioctadec-11-enoyl, n-C18:1) [cytosol] → ADP [cytosol] + H+ [cytosol] + Phosphate [cytosol] + Phosphatidylethanolamine (dioctadec-11-enoyl, n-C18:1) [periplasm]
   Genes: WP_040444977.1

49. Phosphatidylglycerol transport via ABC system (n-C12:0, periplasm)
   ATP [cytosol] + H2O [cytosol] + Phosphatidylglycerol (didodecanoyl, n-C12:0) [cytosol] → ADP [cytosol] + H+ [cytosol] + Phosphate [cytosol] + Phosphatidylglycerol (didodecanoyl, n-C12:0) [periplasm]
   Genes: WP_040444977.1

50. Phosphatidylglycerol transport via ABC system (n-C14:0, periplasm)
   ATP [cytosol] + H2O [cytosol] + Phosphatidylglycerol (ditetradecanoyl, n-C14:0) [cytosol] → ADP [cytosol] + H+ [cytosol] + Phosphate [cytosol] + Phosphatidylglycerol (ditetradecanoyl, n-C14:0) [periplasm]
   Genes: WP_040444977.1

51. Phosphatidylglycerol transport via ABC system (n-C14:1, periplasm)
   ATP [cytosol] + H2O [cytosol] + Phosphatidylglycerol (ditetradec-7-enoyl, n-C14:1) [cytosol] → ADP [cytosol] + H+ [cytosol] + Phosphate [cytosol] + Phosphatidylglycerol (ditetradec-7-enoyl, n-C14:1) [periplasm]
   Genes: WP_040444977.1

52. Phosphatidylglycerol transport via ABC system (n-C16:0, periplasm)
   ATP [cytosol] + H2O [cytosol] + Phosphatidylglycerol (dihexadecanoyl, n-C16:0) [cytosol] → ADP [cytosol] + H+ [cytosol] + Phosphate [cytosol] + Phosphatidylglycerol (dihexadecanoyl, n-C16:0) [periplasm]
   Genes: WP_040444977.1

53. Phosphatidylglycerol transport via ABC system (n-C16:1, periplasm)
   ATP [cytosol] + H2O [cytosol] + Phosphatidylglycerol (dihexadec-9-enoyl, n-C16:1) [cytosol] → ADP [cytosol] + H+ [cytosol] + Phosphate [cytosol] + Phosphatidylglycerol (dihexadec-9-enoyl, n-C16:1) [periplasm]
   Genes: WP_040444977.1

54. Phosphatidylglycerol transport via ABC system (n-C18:0, periplasm)
   ATP [cytosol] + H2O [cytosol] + Phosphatidylglycerol (dioctadecanoyl, n-C18:0) [cytosol] → ADP [cytosol] + H+ [cytosol] + Phosphate [cytosol] + Phosphatidylglycerol (dioctadecanoyl, n-C18:0) [periplasm]
   Genes: WP_040444977.1

55. Phosphatidylglycerol transport via ABC system (n-C18:1, periplasm)
   ATP [cytosol] + H2O [cytosol] + Phosphatidylglycerol (dioctadec-11-enoyl, n-C18:1) [cytosol] → ADP [cytosol] + H+ [cytosol] + Phosphate [cytosol] + Phosphatidylglycerol (dioctadec-11-enoyl, n-C18:1) [periplasm]
   Genes: WP_040444977.1

56. Phosphatidylglycerophosphate transport via ABC system (n-C12:0, periplasm)
   ATP [cytosol] + H2O [cytosol] + Phosphatidylglycerophosphate (didodecanoyl, n-C12:0) [cytosol] → ADP [cytosol] + H+ [cytosol] + Phosphate [cytosol] + Phosphatidylglycerophosphate (didodecanoyl, n-C12:0) [periplasm]
   Genes: WP_040444977.1

57. Phosphatidylglycerophosphate transport via ABC system (n-C14:0, periplasm)
   ATP [cytosol] + H2O [cytosol] + Phosphatidylglycerophosphate (ditetradecanoyl, n-C14:0) [cytosol] → ADP [cytosol] + H+ [cytosol] + Phosphate [cytosol] + Phosphatidylglycerophosphate (ditetradecanoyl, n-C14:0) [periplasm]
   Genes: WP_040444977.1

58. Phosphatidylglycerophosphate transport via ABC system (n-C16:0, periplasm)
   ATP [cytosol] + H2O [cytosol] + Phosphatidylglycerophosphate (dihexadecanoyl, n-C16:0) [cytosol] → ADP [cytosol] + H+ [cytosol] + Phosphate [cytosol] + Phosphatidylglycerophosphate (dihexadecanoyl, n-C16:0) [periplasm]
   Genes: WP_040444977.1

59. Phosphatidylglycerophosphate transport via ABC system (n-C18:0, periplasm)
   ATP [cytosol] + H2O [cytosol] + Phosphatidylglycerophosphate (dioctadecanoyl, n-C18:0) [cytosol] → ADP [cytosol] + H+ [cytosol] + Phosphate [cytosol] + Phosphatidylglycerophosphate (dioctadecanoyl, n-C18:0) [periplasm]
   Genes: WP_040444977.1

60. Phosphatidylglycerophosphate transport via ABC system (n-C18:1, periplasm)
   ATP [cytosol] + H2O [cytosol] + Phosphatidylglycerophosphate (dioctadec-11-enoyl, n-C18:1) [cytosol] → ADP [cytosol] + H+ [cytosol] + Phosphate [cytosol] + Phosphatidylglycerophosphate (dioctadec-11-enoyl, n-C18:1) [periplasm]
   Genes: WP_040444977.1

61. Inorganic diphosphatase (one proton translocation) (periplasm), EC 3.6.1.1
   H2O [cytosol] + Diphosphate [cytosol] → 2 Phosphate [cytosol] + H+ [periplasm]
   Genes: WP_005364433.1

62. H+/Propionate symporter (periplasm)
   H+ [periplasm] + Propionate (n-C3:0) [periplasm] → H+ [cytosol] + Propionate (n-C3:0) [cytosol]

63. Putrescine transport via ABC system (periplasm), EC 3.6.3.31
   ATP [cytosol] + H2O [cytosol] + Putrescine [periplasm] → ADP [cytosol] + H+ [cytosol] + Phosphate [cytosol] + Putrescine [cytosol]
   Genes: WP_005365634.1

64. Quinateproton symport transport
   H+ [periplasm] + Quinate [periplasm] → H+ [cytosol] + Quinate [cytosol]

65. D-ribose transport via ABC system (periplasm), EC 3.6.3.17
   ATP [cytosol] + H2O [cytosol] + D-Ribose [periplasm] → ADP [cytosol] + H+ [cytosol] + Phosphate [cytosol] + D-Ribose [cytosol]
   Genes: WP_005365308.1

66. L-serine via sodium symport (periplasm)
   Sodium [periplasm] + L-Serine [periplasm] → Sodium [cytosol] + L-Serine [cytosol]
   Genes: WP_005368066.1

67. Sucrose transport via PEP:Pyr  (periplasm)
   Phosphoenolpyruvate [cytosol] + Sucrose [periplasm] → Pyruvate [cytosol] + Sucrose 6-phosphate [cytosol]
   Genes: WP_040445361.1

68. L-threonine  via sodium symport (periplasm)
   Sodium [periplasm] + L-Threonine [periplasm] → Sodium [cytosol] + L-Threonine [cytosol]
   Genes: WP_005368066.1

69. UHBZ1t LPAREN pp RPAREN
   H+ [periplasm] + 4-Hydroxybenzoate [periplasm] ⇌ 4-Hydroxybenzoate [cytosol] + H+ [cytosol]

70. Chromate transport via ABC system (periplasm)
   ATP [cytosol] + H2O [cytosol] + Chromate [periplasm] → ADP [cytosol] + H+ [cytosol] + Phosphate [cytosol] + Chromate [cytosol]

71. Chromate transport out via proton antiport (cytoplasm to periplasm)
   H+ [periplasm] + Chromate [cytosol] → H+ [cytosol] + Chromate [periplasm]
   Genes: WP_005367145.1 and WP_005367151.1

72. D-arabinose transport via proton symport (periplasm)
   H+ [periplasm] + D Arabinose [periplasm] → H+ [cytosol] + D Arabinose [cytosol]

73. D-arabinose transport via proton antiport (periplasm)
   H+ [periplasm] + D Arabinose [cytosol] → H+ [cytosol] + D Arabinose [periplasm]
   Genes: WP_009080302.1

74. Glutathione export via ABC system (cytoplasm to periplasm)
   ATP [cytosol] + Reduced glutathione [cytosol] + H2O [cytosol] → ADP [cytosol] + H+ [cytosol] + Phosphate [cytosol] + Reduced glutathione [periplasm]
   Genes: WP_005365965.1

75. Reduced glutathione via ABC system (periplasm)
   ATP [cytosol] + H2O [cytosol] + Reduced glutathione [periplasm] → ADP [cytosol] + Reduced glutathione [cytosol] + H+ [cytosol] + Phosphate [cytosol]

Genes: WP_040445171.1, WP_005365501.1, WP_005364178.1, WP_040445049.1, WP_005367145.1, WP_005367151.1, WP_009080302.1, WP_050749078.1, WP_005365673.1, WP_005365965.1, WP_040444977.1, WP_005364433.1, WP_005365634.1, WP_005365308.1, WP_005368066.1, WP_040445361.1

Subsystem: Transport, Inner Membrane